ribitol degradation in an organism or community that the file does not name
Subsystem of Oscillatoria-nigro-viridis (paromita98/RECONSTRUCTION-OF-GENOME-SCALE-METABOLIC-MODEL), a genome-scale metabolic model of an organism or community that the file does not name. It holds 3 reactions and 1 gene.

1. Ribitol:NAD+ 2-oxidoreductase (rxn01383_c0), EC 1.1.1.56
   NAD + Ribitol <-> H+ + NADH + D-Ribulose  (cytosol)
   KEGG R01895; MetaNetX MNXR103437

2. ATP:D-ribulose 5-phosphotransferase (rxn01114_c0), EC 2.7.1.47
   ATP + D-Ribulose -> H+ + ADP + D-Ribulose5-phosphate  (cytosol)
   Genes: NC_019729_1_1111038_1112378
   KEGG R01526; MetaNetX MNXR103432

3. Ribitol:NAD+ 2-oxidoreductase (rxn15276_c0), EC 1.1.1.56
   NAD + Ribitol <-> H+ + NADH + alpha-D-Ribulose  (cytosol)